A KEGG organism pathway
Organism: Peribacillus butanolivorans (Prokaryotes > Bacteria > Bacilli > Peribacillus) (part 4 of 9)
Derived from the reference map by orthology, which does not show that the pathway is active here.

Reaction sequence 35
(5) Dethiobiotin <=> Biotin. Dethiobiotin + Sulfur donor + 2 S-Adenosyl-L-methionine + 2 e- + 2 H+ <=> Biotin + 2 L-Methionine + 2 5'-Deoxyadenosine (R01078, EC 2.8.1.6). Catalysed by biotin synthase: DTO10_08215.

Reaction sequence 36
(1) D-Glucose 1-phosphate <=> UDP-glucose. UTP + D-Glucose 1-phosphate <=> Diphosphate + UDP-glucose (R00289, EC 2.7.7.9). Catalysed by UTP--glucose-1-phosphate uridylyltransferase: galU (DTO10_04020), galU (DTO10_07830), galU (DTO10_07985).
(2) UDP-glucose <=> Amylose. UDP-glucose + Amylose <=> UDP + Amylose (R00292, EC 2.4.1.11). Catalysed by glycogen synthase: DTO10_10345.
(3) From the substrate of step 1: D-Glucose 1-phosphate <=> ADP-glucose. ATP + D-Glucose 1-phosphate <=> Diphosphate + ADP-glucose (R00948, EC 2.7.7.27). Catalysed by glucose-1-phosphate adenylyltransferase: glgD (DTO10_00200), DTO10_00205.
(4) ADP-glucose <=> Amylose. ADP-glucose + Amylose <=> ADP + Amylose (R02421, EC 2.4.1.21). Catalysed by starch synthase: DTO10_00195.
(5) Amylose <=> Starch (R02110, EC 2.4.1.18). Catalysed by 1,4-alpha-glucan branching enzyme: DTO10_00210.

Reaction sequence 37
(1) GTP <=> (8S)-3',8-Cyclo-7,8-dihydroguanosine 5'-triphosphate. GTP + S-Adenosyl-L-methionine + Reduced acceptor <=> (8S)-3',8-Cyclo-7,8-dihydroguanosine 5'-triphosphate + 5'-Deoxyadenosine + L-Methionine + Acceptor (R09394, EC 4.1.99.22). Catalysed by GTP 3',8-cyclase: moaA (DTO10_18570).
(2) (8S)-3',8-Cyclo-7,8-dihydroguanosine 5'-triphosphate <=> Precursor Z. (8S)-3',8-Cyclo-7,8-dihydroguanosine 5'-triphosphate + H2O <=> Precursor Z + Diphosphate (R11372, EC 4.6.1.17). Catalysed by cyclic pyranopterin monophosphate synthase: moaC (DTO10_13330).
(3) Precursor Z <=> Molybdopterin. Precursor Z + 2 Thiocarboxy-[sulfur-carrier protein] <=> Molybdopterin + 2 Sulfur-carrier protein (R09395, EC 2.8.1.12). Catalysed by molybdopterin synthase catalytic subunit: DTO10_11060.
(4) Molybdopterin <=> Adenylated molybdopterin. ATP + Molybdopterin <=> Diphosphate + Adenylated molybdopterin (R09726, EC 2.7.7.75). Catalysed by molybdopterin adenylyltransferase: DTO10_05165.
(5) Adenylated molybdopterin <=> Molybdoenzyme molybdenum cofactor. Adenylated molybdopterin + Molybdate <=> Molybdoenzyme molybdenum cofactor + AMP + H2O (R09735, EC 2.10.1.1). Catalysed by molybdopterin molybdotransferase: DTO10_14615.

Reaction sequence 38
(1) IMP <=> N6-(1,2-Dicarboxyethyl)-AMP. GTP + IMP + L-Aspartate <=> GDP + Orthophosphate + N6-(1,2-Dicarboxyethyl)-AMP (R01135, EC 6.3.4.4). Catalysed by adenylosuccinate synthase: DTO10_11605.
(2) N6-(1,2-Dicarboxyethyl)-AMP <=> AMP. N6-(1,2-Dicarboxyethyl)-AMP <=> Fumarate + AMP (R01083, EC 4.3.2.2). Catalysed by adenylosuccinate lyase: DTO10_13765.
(3) AMP <=> ADP. ATP + AMP <=> 2 ADP (R00127, EC 2.7.4.3). Catalysed by adenylate kinase: DTO10_12465.
(4) ADP <=> ATP. ATP + NDP <=> ADP + Nucleoside triphosphate (R00331, EC 2.7.4.6). Catalysed by nucleoside-diphosphate kinase: DTO10_02305.

Reaction sequence 39
(1) L-Arginine <=> Agmatine. L-Arginine <=> Agmatine + CO2 (R00566, EC 4.1.1.19). Catalysed by arginine decarboxylase: DTO10_19760.
(2) Agmatine <=> Putrescine. Agmatine + H2O <=> Putrescine + Urea (R01157, EC 3.5.3.11). Catalysed by agmatinase: speB (DTO10_10950), speB (DTO10_16060), speB (DTO10_22885), speB (DTO10_26260).
(3) New starting compound: S-Adenosyl-L-methionine <=> S-Adenosylmethioninamine. Reaction R00178 (DTO10_00095, DTO10_04980), as in step 2 of reaction sequence 8.
(4) S-Adenosylmethioninamine + Putrescine <=> Spermidine. Reaction R01920 (speE, DTO10_26060), as in step 3 of reaction sequence 8.

Reaction sequence 40
(1) D-Ribulose 5-phosphate + Formaldehyde <=> D-arabino-Hex-3-ulose 6-phosphate (R05338, EC 4.1.2.43). Catalysed by 3-hexulose-6-phosphate synthase: DTO10_07700.
(2) D-arabino-Hex-3-ulose 6-phosphate <=> D-Fructose 6-phosphate (R05339, EC 5.3.1.27). Catalysed by 6-phospho-3-hexuloisomerase: hxlB (DTO10_07695).
(3) D-Fructose 6-phosphate <=> D-Fructose 1,6-bisphosphate. Reaction R00756 (pfkA), as in step 3 of reaction sequence 9.
(4) D-Fructose 1,6-bisphosphate <=> D-Glyceraldehyde 3-phosphate. Reaction R01068 (DTO10_10870, DTO10_16000), as in step 4 of reaction sequence 9.

Reaction sequence 41 (genes listed for only part of it)
(1) L-Histidine <=> Urocanate. L-Histidine <=> Urocanate + Ammonia (R01168, EC 4.3.1.3). Catalysed by histidine ammonia-lyase: hutH (DTO10_13560), hutH (DTO10_22435), hutH (DTO10_23735).
(2) Urocanate <=> 4-Imidazolone-5-propanoate. 4-Imidazolone-5-propanoate <=> Urocanate + H2O (R02914, EC 4.2.1.49). Catalysed by urocanate hydratase: hutU (DTO10_13565), hutU (DTO10_23705).
(3) 4-Imidazolone-5-propanoate <=> N-Formimino-L-glutamate. 4-Imidazolone-5-propanoate + H2O <=> N-Formimino-L-glutamate (R02288, EC 3.5.2.7). Catalysed by imidazolonepropionase: DTO10_13570, DTO10_23710.
(4) N-Formimino-L-glutamate <=> N-Formyl-L-glutamate. Reaction R02286. No gene is listed for this step.
(5) N-Formyl-L-glutamate <=> L-Glutamate. Reaction R00525. No gene is listed for this step.
Alternative to steps 4-5: N-Formimino-L-glutamate <=> L-Glutamate. N-Formimino-L-glutamate + H2O <=> L-Glutamate + Formamide (R02285, EC 3.5.3.8). Catalysed by formiminoglutamase: hutG (DTO10_21675).

Reaction sequence 42
(1) Sulfate <=> Adenylyl sulfate. ATP + Sulfate <=> Diphosphate + Adenylyl sulfate (R00529, EC 2.7.7.4). Catalysed by sulfate adenylyltransferase: sat (DTO10_00300).
(2) Adenylyl sulfate <=> 3'-Phosphoadenylyl sulfate. ATP + Adenylyl sulfate <=> ADP + 3'-Phosphoadenylyl sulfate (R00509, EC 2.7.1.25). Catalysed by adenylylsulfate kinase: cysC (DTO10_00295).
(3) 3'-Phosphoadenylyl sulfate <=> Sulfite. Thioredoxin + 3'-Phosphoadenylyl sulfate <=> Thioredoxin disulfide + Sulfite + Adenosine 3',5'-bisphosphate (R02021, EC 1.8.4.8). Catalysed by phosphoadenosine phosphosulfate reductase: DTO10_00305.
(4) Sulfite <=> Hydrogen sulfide. Hydrogen sulfide + 3 NADP+ + 3 H2O <=> Sulfite + 3 NADPH + 3 H+ (R00858, EC 1.8.1.2). Catalysed by sulfite reductase (NADPH) flavoprotein alpha-component: DTO10_25685; sulfite reductase (NADPH) hemoprotein beta-component: cysI (DTO10_25680).

Reaction sequence 43
(1) Glycine + Lipoylprotein <=> [Protein]-S8-aminomethyldihydrolipoyllysine + CO2 (R03425, EC 1.4.4.2). Catalysed by glycine cleavage system P protein (glycine dehydrogenase) subunit 1: DTO10_03135, DTO10_26175; glycine cleavage system P protein (glycine dehydrogenase) subunit 2: DTO10_03130, DTO10_26170.
(2) [Protein]-S8-aminomethyldihydrolipoyllysine + Tetrahydrofolate <=> Dihydrolipoylprotein + 5,10-Methylenetetrahydrofolate + Ammonia (R04125, EC 2.1.2.10). Catalysed by glycine cleavage system T protein (aminomethyltransferase): gcvT (DTO10_03140), gcvT (DTO10_26185).
(3) Dihydrolipoylprotein <=> Lipoylprotein. Dihydrolipoylprotein + NAD+ <=> Lipoylprotein + NADH + H+ (R03815, EC 1.8.1.4). Catalysed by dihydrolipoyl dehydrogenase: lpdA.
(4) From the substrate of step 2: Glycine + Tetrahydrofolate <=> Ammonia + 5,10-Methylenetetrahydrofolate. Glycine + Tetrahydrofolate + NAD+ <=> 5,10-Methylenetetrahydrofolate + Ammonia + CO2 + NADH + H+ (R01221, EC 1.4.1.27). Catalysed by glycine cleavage system P protein (glycine dehydrogenase) subunit 1: DTO10_03135, DTO10_26175; glycine cleavage system P protein (glycine dehydrogenase) subunit 2: DTO10_03130, DTO10_26170; dihydrolipoyl dehydrogenase: lpdA; glycine cleavage system T protein (aminomethyltransferase): gcvT; glycine cleavage system H protein: gcvH (DTO10_09605), gcvH (DTO10_26180).

Reaction sequence 44
(1) 3-Methyl-2-oxobutanoic acid + Acetyl-CoA <=> alpha-Isopropylmalate. alpha-Isopropylmalate + CoA <=> Acetyl-CoA + 3-Methyl-2-oxobutanoic acid + H2O (R01213, EC 2.3.3.13). Catalysed by 2-isopropylmalate synthase: DTO10_04570.
(2) alpha-Isopropylmalate => (2R,3S)-3-Isopropylmalate. alpha-Isopropylmalate <=> 2-Isopropylmaleate + H2O (R03968, EC 4.2.1.33). Catalysed by 3-isopropylmalate/(R)-2-methylmalate dehydratase large subunit: leuC (DTO10_04560); 3-isopropylmalate/(R)-2-methylmalate dehydratase small subunit: leuD (DTO10_04555). Then: (2R,3S)-3-Isopropylmalate <=> 2-Isopropylmaleate + H2O (R04001, EC 4.2.1.33). Catalysed by 3-isopropylmalate/(R)-2-methylmalate dehydratase large subunit: leuC; 3-isopropylmalate/(R)-2-methylmalate dehydratase small subunit: leuD.
(3) (2R,3S)-3-Isopropylmalate <=> 4-Methyl-2-oxopentanoate. (2R,3S)-3-Isopropylmalate + NAD+ <=> (2S)-2-Isopropyl-3-oxosuccinate + NADH + H+ (R04426, EC 1.1.1.85). Catalysed by 3-isopropylmalate dehydrogenase: leuB (DTO10_04565). Then: 4-Methyl-2-oxopentanoate + CO2 <=> (2S)-2-Isopropyl-3-oxosuccinate (R01652). Non-enzymatic.

Reaction sequence 45 (genes listed for only part of it)
(1) Acetyl-CoA <=> Malonyl-CoA. ATP + Acetyl-CoA + HCO3- <=> ADP + Orthophosphate + Malonyl-CoA (R00742, EC 6.4.1.2). Catalysed by acetyl-CoA carboxylase, biotin carboxylase subunit: accC (DTO10_03015), DTO10_16095, DTO10_24580; acetyl-CoA carboxylase carboxyl transferase subunit alpha: accA (DTO10_05080); acetyl-CoA carboxylase carboxyl transferase subunit beta: DTO10_05085; acetyl-CoA carboxylase biotin carboxyl carrier protein: accB (DTO10_03020), DTO10_16090, DTO10_24585.
(2) Malonyl-CoA <=> Malonyl-[acyl-carrier protein]. Malonyl-CoA + Acyl-carrier protein <=> CoA + Malonyl-[acyl-carrier protein] (R01626, EC 2.3.1.39). Catalysed by [acyl-carrier-protein] S-malonyltransferase: fabD (DTO10_20365).
(3) From the substrate of step 1: Acetyl-CoA <=> Acetyl-[acyl-carrier protein]. Reaction R01624. No gene is listed for this step.
(4) Acetyl-[acyl-carrier protein] + Malonyl-[acyl-carrier protein] <=> Acetoacetyl-[acp]. Reaction R04355 (fabF), as in step 1 of reaction sequence 1.
Alternative to steps 3-4: Acetyl-CoA + Malonyl-[acyl-carrier protein] <=> Acetoacetyl-[acp]. Acetyl-CoA + Malonyl-[acyl-carrier protein] <=> Acetoacetyl-[acp] + CoA + CO2 (R10707, EC 2.3.1.180). Catalysed by 3-oxoacyl-[acyl-carrier-protein] synthase III: DTO10_06870, DTO10_18675.

Reaction sequence 46
(1) L-Ornithine <=> L-Glutamate 5-semialdehyde. L-Ornithine + 2-Oxoglutarate <=> L-Glutamate 5-semialdehyde + L-Glutamate (R00667, EC 2.6.1.13). Catalysed by ornithine--oxo-acid transaminase: DTO10_06010.
(2) L-Glutamate 5-semialdehyde <=> (S)-1-Pyrroline-5-carboxylate. L-Glutamate 5-semialdehyde <=> (S)-1-Pyrroline-5-carboxylate + H2O (R03314). Non-enzymatic.
(3) (S)-1-Pyrroline-5-carboxylate <=> L-Proline. L-Proline + NAD+ <=> (S)-1-Pyrroline-5-carboxylate + NADH + H+ (R01248, EC 1.5.1.2). Catalysed by pyrroline-5-carboxylate reductase: proC (DTO10_02795), DTO10_17065. Alternatively: L-Proline + NADP+ <=> (S)-1-Pyrroline-5-carboxylate + NADPH + H+ (R01251, EC 1.5.1.2). Catalysed by pyrroline-5-carboxylate reductase: proC, DTO10_17065.
(4) L-Proline <=> (S)-1-Pyrroline-5-carboxylate. L-Proline + Quinone <=> (S)-1-Pyrroline-5-carboxylate + Hydroquinone (R01253, EC 1.5.5.2). Catalysed by proline dehydrogenase: DTO10_08795, DTO10_09635.

Reaction sequence 47
(1) 5-(2-Hydroxyethyl)-4-methylthiazole <=> 4-Methyl-5-(2-phosphooxyethyl)thiazole. ATP + 5-(2-Hydroxyethyl)-4-methylthiazole <=> ADP + 4-Methyl-5-(2-phosphooxyethyl)thiazole (R04448, EC 2.7.1.50). Catalysed by hydroxyethylthiazole kinase: DTO10_19155.
(2) New starting compound: 4-Amino-5-hydroxymethyl-2-methylpyrimidine <=> 4-Amino-2-methyl-5-(phosphooxymethyl)pyrimidine. ATP + 4-Amino-5-hydroxymethyl-2-methylpyrimidine <=> ADP + 4-Amino-2-methyl-5-(phosphooxymethyl)pyrimidine (R03471, EC 2.7.1.49). Catalysed by hydroxymethylpyrimidine/phosphomethylpyrimidine kinase: thiD (DTO10_19160).
(3) 4-Amino-2-methyl-5-(phosphooxymethyl)pyrimidine <=> 4-Amino-5-hydroxymethyl-2-methylpyrimidine diphosphate. ATP + 4-Amino-2-methyl-5-(phosphooxymethyl)pyrimidine <=> ADP + 4-Amino-5-hydroxymethyl-2-methylpyrimidine diphosphate (R04509, EC 2.7.4.7). Catalysed by hydroxymethylpyrimidine/phosphomethylpyrimidine kinase: thiD.
(4) 4-Amino-5-hydroxymethyl-2-methylpyrimidine diphosphate + 4-Methyl-5-(2-phosphooxyethyl)thiazole <=> Thiamin monophosphate. 4-Amino-5-hydroxymethyl-2-methylpyrimidine diphosphate + 4-Methyl-5-(2-phosphooxyethyl)thiazole <=> Diphosphate + Thiamin monophosphate (R03223, EC 2.5.1.3). Catalysed by thiamine-phosphate pyrophosphorylase: thiE (DTO10_19150).

Reaction sequence 48
(1) 3-Phospho-D-glycerate <=> 3-Phosphonooxypyruvate. 3-Phospho-D-glycerate + NAD+ <=> 3-Phosphonooxypyruvate + NADH + H+ (R01513, EC 1.1.1.95). Catalysed by D-3-phosphoglycerate dehydrogenase / 2-oxoglutarate reductase: DTO10_00775, DTO10_02500, DTO10_06785, DTO10_25440.
(2) 3-Phosphonooxypyruvate <=> O-Phospho-L-serine. O-Phospho-L-serine + 2-Oxoglutarate <=> 3-Phosphonooxypyruvate + L-Glutamate (R04173, EC 2.6.1.52). Catalysed by phosphoserine aminotransferase: DTO10_18285.
(3) O-Phospho-L-serine <=> L-Serine. O-Phospho-L-serine + H2O <=> L-Serine + Orthophosphate (R00582, EC 3.1.3.3). Catalysed by phosphoserine phosphatase: DTO10_15640.

Reaction sequence 49
(1) Dimethylallyl diphosphate + Isopentenyl diphosphate <=> Geranyl diphosphate. Dimethylallyl diphosphate + Isopentenyl diphosphate <=> Diphosphate + Geranyl diphosphate (R01658, EC 2.5.1.1). Catalysed by geranylgeranyl diphosphate synthase, type II: DTO10_02985.
(2) Geranyl diphosphate + Isopentenyl diphosphate <=> trans,trans-Farnesyl diphosphate. Geranyl diphosphate + Isopentenyl diphosphate <=> Diphosphate + trans,trans-Farnesyl diphosphate (R02003, EC 2.5.1.10). Catalysed by geranylgeranyl diphosphate synthase, type II: DTO10_02985.
(3) trans,trans-Farnesyl diphosphate + Isopentenyl diphosphate <=> Geranylgeranyl diphosphate. trans,trans-Farnesyl diphosphate + Isopentenyl diphosphate <=> Diphosphate + Geranylgeranyl diphosphate (R02061, EC 2.5.1.29). Catalysed by geranylgeranyl diphosphate synthase, type II: DTO10_02985.

Reaction sequence 50
(1) L-Glutamate <=> L-Glutamyl 5-phosphate. ATP + L-Glutamate <=> ADP + L-Glutamyl 5-phosphate (R00239, EC 2.7.2.11). Catalysed by glutamate 5-kinase: DTO10_01930.
(2) L-Glutamyl 5-phosphate <=> L-Glutamate 5-semialdehyde. L-Glutamate 5-semialdehyde + Orthophosphate + NADP+ <=> L-Glutamyl 5-phosphate + NADPH + H+ (R03313, EC 1.2.1.41). Catalysed by glutamate-5-semialdehyde dehydrogenase: DTO10_01925.
(3) L-Glutamate 5-semialdehyde <=> (S)-1-Pyrroline-5-carboxylate. L-Glutamate 5-semialdehyde <=> (S)-1-Pyrroline-5-carboxylate + H2O (R03314). Non-enzymatic.
(4) (S)-1-Pyrroline-5-carboxylate <=> L-Proline. Reaction R01251 (proC, DTO10_17065), as in step 3 of reaction sequence 46.

Reaction sequence 51
(1) Pyruvate + Thiamin diphosphate => 2-(alpha-Hydroxyethyl)thiamine diphosphate. Pyruvate + Thiamin diphosphate <=> 2-(alpha-Hydroxyethyl)thiamine diphosphate + CO2 (R00014, EC 1.2.4.1, 2.2.1.6). Catalysed by pyruvate dehydrogenase E1 component subunit alpha: pdhA (DTO10_19705); pyruvate dehydrogenase E1 component subunit beta: DTO10_19710; acetolactate synthase I/II/III large subunit: DTO10_04585, DTO10_13530, DTO10_24440, DTO10_25480, DTO10_25715; acetolactate synthase I/III small subunit: DTO10_04580.
(2) 2-(alpha-Hydroxyethyl)thiamine diphosphate + Enzyme N6-(lipoyl)lysine <=> [Dihydrolipoyllysine-residue acetyltransferase] S-acetyldihydrolipoyllysine + Thiamin diphosphate (R03270, EC 1.2.4.1). Catalysed by pyruvate dehydrogenase E1 component subunit alpha: pdhA; pyruvate dehydrogenase E1 component subunit beta: DTO10_19710.
(3) [Dihydrolipoyllysine-residue acetyltransferase] S-acetyldihydrolipoyllysine => Acetyl-CoA + Enzyme N6-(dihydrolipoyl)lysine. Acetyl-CoA + Enzyme N6-(dihydrolipoyl)lysine <=> CoA + [Dihydrolipoyllysine-residue acetyltransferase] S-acetyldihydrolipoyllysine (R02569, EC 2.3.1.12). Catalysed by pyruvate dehydrogenase E2 component (dihydrolipoyllysine-residue acetyltransferase): DTO10_19715, DTO10_25300.
Alternative to steps 1-3: Pyruvate <=> Acetyl-CoA. Pyruvate + CoA + NAD+ <=> Acetyl-CoA + CO2 + NADH + H+ (R00209, EC 1.2.1.104). Catalysed by pyruvate dehydrogenase E1 component subunit alpha: pdhA; pyruvate dehydrogenase E1 component subunit beta: DTO10_19710; dihydrolipoyl dehydrogenase: lpdA; pyruvate dehydrogenase E2 component (dihydrolipoyllysine-residue acetyltransferase): DTO10_19715, DTO10_25300. Alternatively: 2 Reduced ferredoxin + Acetyl-CoA + CO2 + 2 H+ <=> 2 Oxidized ferredoxin + Pyruvate + CoA (R01196, EC 1.2.7.11). Catalysed by 2-oxoglutarate/2-oxoacid ferredoxin oxidoreductase subunit alpha: DTO10_20995; 2-oxoglutarate/2-oxoacid ferredoxin oxidoreductase subunit beta: DTO10_21000.
(4) Enzyme N6-(dihydrolipoyl)lysine <=> Enzyme N6-(lipoyl)lysine. Reaction R07618 (lpdA), as in step 6 of reaction sequence 3.

Reaction sequence 52
(1) Phosphatidylethanolamine <=> Phosphatidyl-N-methylethanolamine. S-Adenosyl-L-methionine + Phosphatidylethanolamine <=> S-Adenosyl-L-homocysteine + Phosphatidyl-N-methylethanolamine (R02056, EC 2.1.1.17). Catalysed by phosphatidylethanolamine/phosphatidyl-N-methylethanolamine N-methyltransferase: DTO10_07955.
(2) Phosphatidyl-N-methylethanolamine <=> Phosphatidyl-N-dimethylethanolamine. S-Adenosyl-L-methionine + Phosphatidyl-N-methylethanolamine <=> S-Adenosyl-L-homocysteine + Phosphatidyl-N-dimethylethanolamine (R03424, EC 2.1.1.71). Catalysed by phosphatidylethanolamine/phosphatidyl-N-methylethanolamine N-methyltransferase: DTO10_07955.
(3) Phosphatidyl-N-dimethylethanolamine <=> Phosphatidylcholine. S-Adenosyl-L-methionine + Phosphatidyl-N-dimethylethanolamine <=> S-Adenosyl-L-homocysteine + Phosphatidylcholine (R01320, EC 2.1.1.71). Catalysed by phosphatidylethanolamine/phosphatidyl-N-methylethanolamine N-methyltransferase: DTO10_07955.

Reaction sequence 53
(1) Phosphatidate <=> CDP-diacylglycerol. CTP + Phosphatidate <=> Diphosphate + CDP-diacylglycerol (R01799, EC 2.7.7.41). Catalysed by phosphatidate cytidylyltransferase: DTO10_20760.
(2) CDP-diacylglycerol <=> Phosphatidylserine. CDP-diacylglycerol + L-Serine <=> CMP + Phosphatidylserine (R01800, EC 2.7.8.8). Catalysed by CDP-diacylglycerol---serine O-phosphatidyltransferase: pssA (DTO10_03695).
(3) Phosphatidylserine <=> Phosphatidylethanolamine. Phosphatidylserine <=> Phosphatidylethanolamine + CO2 (R02055, EC 4.1.1.65). Catalysed by phosphatidylserine decarboxylase: DTO10_03690.

Reaction sequence 54
(1) Carbamoyl phosphate + L-Ornithine <=> L-Citrulline. Carbamoyl phosphate + L-Ornithine <=> Orthophosphate + L-Citrulline (R01398, EC 2.1.3.3). Catalysed by ornithine carbamoyltransferase: argF (DTO10_18610).
(2) L-Citrulline + L-Aspartate <=> N-(L-Arginino)succinate. ATP + L-Citrulline + L-Aspartate <=> AMP + Diphosphate + N-(L-Arginino)succinate (R01954, EC 6.3.4.5). Catalysed by argininosuccinate synthase: DTO10_05155.
(3) N-(L-Arginino)succinate <=> L-Arginine + Fumarate. N-(L-Arginino)succinate <=> Fumarate + L-Arginine (R01086, EC 4.3.2.1). Catalysed by argininosuccinate lyase: argH (DTO10_05150), argH (DTO10_14735).

Reaction sequence 55
(1) Octanoyl-[acp] <=> [Glycine cleavage system H]-N6-octanoyl-L-lysine. Octanoyl-[acp] + Glycine cleavage system H <=> [Glycine cleavage system H]-N6-octanoyl-L-lysine + Acyl-carrier protein (R12428, EC 2.3.1.181). Catalysed by lipoyl(octanoyl) transferase: DTO10_03120.
(2) [Glycine cleavage system H]-N6-octanoyl-L-lysine <=> Dihydrolipoylprotein. [Glycine cleavage system H]-N6-octanoyl-L-lysine + [Fe-S] cluster scaffold protein carrying a [4Fe-4S]2+ cluster + 2 S-Adenosyl-L-methionine + 2 Reduced [2Fe-2S] ferredoxin + 8 H+ <=> Dihydrolipoylprotein + [Fe-S] cluster scaffold protein + 2 Hydrogen sulfide + 4 Fe2+ + 2 L-Methionine + 2 5'-Deoxyadenosine + 2 Oxidized [2Fe-2S] ferredoxin (R12424, EC 2.8.1.8). Catalysed by lipoyl synthase: lipA (DTO10_09500), lipA (DTO10_26165).
(3) Dihydrolipoylprotein <=> Enzyme N6-(dihydrolipoyl)lysine. Dihydrolipoylprotein + Lipoyl-carrier protein E2 <=> Glycine cleavage system H + Enzyme N6-(dihydrolipoyl)lysine (R12432, EC 2.3.1.204). Catalysed by lipoyl-[GcvH]:protein N-lipoyltransferase: DTO10_11000.

Reaction sequence 56
(1) L-Serine <=> O-Acetyl-L-serine. L-Serine + Acetyl-CoA <=> O-Acetyl-L-serine + CoA (R00586, EC 2.3.1.30). Catalysed by serine O-acetyltransferase: cysE (DTO10_12250).
(2) O-Acetyl-L-serine + Hydrogen sulfide <=> L-Cysteine. O-Acetyl-L-serine + Hydrogen sulfide <=> L-Cysteine + Acetate (R00897, EC 2.5.1.47). Catalysed by cysteine synthase: cysK (DTO10_12150), cysK (DTO10_18190).

Reaction sequence 57
(1) Nitrate <=> Nitrite. Nitrite + Acceptor + H2O <=> Nitrate + Reduced acceptor (R00798, EC 1.7.99.-). Catalysed by assimilatory nitrate reductase catalytic subunit: DTO10_23775.
(2) Nitrite <=> Ammonia. Ammonia + 2 H2O + 6 Oxidized ferredoxin <=> Nitrite + 6 Reduced ferredoxin + 6 H+ (R00790, EC 1.7.7.1). Catalysed by ferredoxin-nitrite reductase: DTO10_00290.

Reaction sequence 58
(1) Acetyl-CoA <=> Acetyl phosphate. Acetyl-CoA + Orthophosphate <=> CoA + Acetyl phosphate (R00230, EC 2.3.1.8). Catalysed by phosphate acetyltransferase: pta (DTO10_11005).
(2) Acetyl phosphate <=> Acetate. ATP + Acetate <=> ADP + Acetyl phosphate (R00315, EC 2.7.2.1). Catalysed by acetate kinase: DTO10_05175.

Reaction sequence 59
(1) UDP-glucose <=> UDP-glucuronate. UDP-glucose + H2O + 2 NAD+ <=> UDP-glucuronate + 2 NADH + 2 H+ (R00286, EC 1.1.1.22). Catalysed by UDPglucose 6-dehydrogenase: DTO10_03980, DTO10_18030.
(2) UDP-glucuronate <=> UDP-D-galacturonate (R01385, EC 5.1.3.6). Catalysed by UDP-glucuronate 4-epimerase: DTO10_03975, DTO10_18040.

Reaction sequence 60
(1) UDP-N-acetyl-alpha-D-glucosamine <=> UDP-N-acetyl-D-mannosamine (R00420, EC 5.1.3.14). Catalysed by UDP-N-acetylglucosamine 2-epimerase (non-hydrolysing): DTO10_08495, DTO10_10710.
(2) UDP-N-acetyl-D-mannosamine <=> UDP-N-acetyl-D-mannosaminouronate. UDP-N-acetyl-D-mannosamine + 2 NAD+ + H2O <=> UDP-N-acetyl-D-mannosaminouronate + 2 NADH + 2 H+ (R03317, EC 1.1.1.336). Catalysed by UDP-N-acetyl-D-mannosaminuronic acid dehydrogenase: DTO10_08480.

Reaction sequence 61
(1) Uroporphyrinogen III <=> Precorrin 2. Reaction R03194 (cobA), as in step 6 of reaction sequence 21.
(2) Precorrin 2 <=> Sirohydrochlorin. Reaction R03947 (DTO10_00270), as in step 7 of reaction sequence 21.
(3) Sirohydrochlorin <=> Cobalt-sirohydrochlorin. Sirohydrochlorin + Cobalt ion <=> Cobalt-sirohydrochlorin + 2 H+ (R05807, EC 4.99.1.3). Catalysed by sirohydrochlorin cobaltochelatase: DTO10_23960.
(4) Cobalt-sirohydrochlorin <=> Cobalt-factor III. Cobalt-sirohydrochlorin + S-Adenosyl-L-methionine <=> Cobalt-factor III + S-Adenosyl-L-homocysteine (R05808, EC 2.1.1.151). Catalysed by precorrin-2/cobalt-factor-2 C20-methyltransferase: cobI (DTO10_23985).
(5) Cobalt-factor III <=> Cobalt-precorrin 4. S-Adenosyl-L-methionine + Cobalt-factor III + Reduced acceptor <=> S-Adenosyl-L-homocysteine + Cobalt-precorrin 4 + Acceptor (R11580, EC 2.1.1.272). Catalysed by cobalt-factor III methyltransferase: cobJ (DTO10_23955).
(6) Cobalt-precorrin 4 <=> Cobalt-precorrin 5A. Cobalt-precorrin 4 + S-Adenosyl-L-methionine <=> Cobalt-precorrin 5A + S-Adenosyl-L-homocysteine (R05810, EC 2.1.1.271). Catalysed by precorrin-4/cobalt-precorrin-4 C11-methyltransferase: cobM (DTO10_23990).
(7) Cobalt-precorrin 5A <=> Cobalt-precorrin 5B. Cobalt-precorrin 5A + H2O <=> Cobalt-precorrin 5B + Acetaldehyde (R07772, EC 3.7.1.12). Catalysed by cobalt-precorrin 5A hydrolase: DTO10_23995.
(8) Cobalt-precorrin 5B <=> Cobalt-precorrin 6. Cobalt-precorrin 5B + S-Adenosyl-L-methionine <=> Cobalt-precorrin 6 + S-Adenosyl-L-homocysteine (R07773, EC 2.1.1.195). Catalysed by cobalt-precorrin-5B (C1)-methyltransferase: DTO10_23975.
(9) Cobalt-precorrin 6 <=> Cobalt-dihydro-precorrin 6. Cobalt-precorrin 6 + NADH + H+ <=> Cobalt-dihydro-precorrin 6 + NAD+ (R05812, EC 1.3.1.106). Catalysed by precorrin-6A/cobalt-precorrin-6A reductase: cobK (DTO10_23965).
(10) Cobalt-dihydro-precorrin 6 <=> Cobalt-precorrin 7. Cobalt-dihydro-precorrin 6 + S-Adenosyl-L-methionine <=> Cobalt-precorrin 7 + S-Adenosyl-L-homocysteine + CO2 (R07774, EC 2.1.1.196). Catalysed by precorrin-6B C5,15-methyltransferase / cobalt-precorrin-6B C5,C15-methyltransferase: DTO10_23980.
(11) Cobalt-precorrin 7 <=> Cobalt-precorrin 8. Cobalt-precorrin 7 + S-Adenosyl-L-methionine <=> Cobalt-precorrin 8 + S-Adenosyl-L-homocysteine (R07775, EC 2.1.1.289). Catalysed by precorrin-6B C5,15-methyltransferase / cobalt-precorrin-6B C5,C15-methyltransferase: DTO10_23980.
(12) Cobalt-precorrin 8 <=> Cobyrinate (R05814, EC 5.4.99.60). Catalysed by precorrin-8X/cobalt-precorrin-8 methylmutase: DTO10_23970.
(13) Cobyrinate <=> Cob(II)yrinate a,c diamide. Cobyrinate + 2 L-Glutamine + 2 ATP + 2 H2O <=> Cob(II)yrinate a,c diamide + 2 L-Glutamate + 2 ADP + 2 Orthophosphate (R05815, EC 6.3.5.11). Catalysed by cobyrinic acid a,c-diamide synthase: DTO10_24000.

Reaction sequence 62
(1) L-Glutamate <=> L-Glutamyl-tRNA(Glu). tRNA(Glu) + L-Glutamate + ATP <=> L-Glutamyl-tRNA(Glu) + Diphosphate + AMP (R05578, EC 6.1.1.24). Catalysed by nondiscriminating glutamyl-tRNA synthetase: DTO10_12245.
(2) L-Glutamyl-tRNA(Glu) <=> (S)-4-Amino-5-oxopentanoate. Reaction R04109 (DTO10_04515), as in step 1 of reaction sequence 19.
(3) (S)-4-Amino-5-oxopentanoate <=> 5-Aminolevulinate. Reaction R02272 (hemL, DTO10_15225), as in step 2 of reaction sequence 19.
(4) 5-Aminolevulinate <=> Porphobilinogen. Reaction R00036 (DTO10_04495), as in step 3 of reaction sequence 19.
(5) Porphobilinogen <=> Hydroxymethylbilane. Reaction R00084 (DTO10_04505), as in step 4 of reaction sequence 19.
(6) Hydroxymethylbilane <=> Uroporphyrinogen III. Reaction R03165 (DTO10_04500, DTO10_05565, cobA), as in step 5 of reaction sequence 19.
(7) Uroporphyrinogen III <=> Coproporphyrinogen III. Reaction R03197 (DTO10_18325), as in step 6 of reaction sequence 19.
(8) Coproporphyrinogen III <=> Protoporphyrinogen IX. Coproporphyrinogen III + 2 S-Adenosyl-L-methionine <=> Protoporphyrinogen IX + 2 CO2 + 2 L-Methionine + 2 5'-Deoxyadenosine (R06895, EC 1.3.98.3). Catalysed by oxygen-independent coproporphyrinogen III oxidase: DTO10_03585.
(9) Protoporphyrinogen IX <=> Protoporphyrin. Protoporphyrinogen IX + 3 Oxygen <=> Protoporphyrin + 3 Hydrogen peroxide (R03222, EC 1.3.3.4). Catalysed by protoporphyrinogen/coproporphyrinogen III oxidase: DTO10_12880.
(10) Protoporphyrin <=> Heme. Protoporphyrin + Fe2+ <=> Heme + 2 H+ (R00310, EC 4.98.1.1). Catalysed by protoporphyrin/coproporphyrin ferrochelatase: hemH.

Reaction sequence 63 (genes listed for only part of it)
(1) L-Aspartate <=> 4-Phospho-L-aspartate. Reaction R00480 (DTO10_04755, DTO10_14315, DTO10_20870), as in step 1 of reaction sequence 11.
(2) 4-Phospho-L-aspartate <=> L-Aspartate 4-semialdehyde. Reaction R02291 (asd), as in step 2 of reaction sequence 11.
(3) L-Aspartate 4-semialdehyde <=> (2S,4S)-4-Hydroxy-2,3,4,5-tetrahydrodipicolinate. Reaction R10147 (DTO10_20875), as in step 3 of reaction sequence 17.
(4) (2S,4S)-4-Hydroxy-2,3,4,5-tetrahydrodipicolinate <=> 2,3,4,5-Tetrahydrodipicolinate. Reaction R04198 (DTO10_02205), as in step 4 of reaction sequence 17. Alternatively: Reaction R04199 (DTO10_02205), as in step 4 of reaction sequence 17.
(5) 2,3,4,5-Tetrahydrodipicolinate <=> N-Succinyl-2-L-amino-6-oxoheptanedioate. Reaction R04365. No gene is listed for this step.
(6) N-Succinyl-2-L-amino-6-oxoheptanedioate <=> N-Succinyl-LL-2,6-diaminoheptanedioate. N-Succinyl-LL-2,6-diaminoheptanedioate + 2-Oxoglutarate <=> N-Succinyl-2-L-amino-6-oxoheptanedioate + L-Glutamate (R04475, EC 2.6.1.17). Catalysed by acetylornithine/N-succinyldiaminopimelate aminotransferase: DTO10_18595.
(7) N-Succinyl-LL-2,6-diaminoheptanedioate <=> LL-2,6-Diaminoheptanedioate. N-Succinyl-LL-2,6-diaminoheptanedioate + H2O <=> Succinate + LL-2,6-Diaminoheptanedioate (R02734, EC 3.5.1.18). Catalysed by succinyl-diaminopimelate desuccinylase: DTO10_05510, DTO10_14420, DTO10_21080, DTO10_24865, DTO10_25790.
(8) LL-2,6-Diaminoheptanedioate <=> meso-2,6-Diaminoheptanedioate. Reaction R02735 (DTO10_01220), as in step 8 of reaction sequence 17.

Name of this pathway: Metabolic pathways - Peribacillus butanolivorans
KEGG pathway pbut01100
